One subsystem of AGORA2 Streptococcus agalactiae SS1219, a genome-scale metabolic model of Streptococcus agalactiae SS1219, version 2.01: 7 reactions and 11 genes.

1. 5aizc decarboxylase, EC 4.1.1.21
   5-amino-1-(5-phospho-D-ribosyl)imidazole-4-carboxylate + H+ -> 5-amino-1-(5-phospho-D-ribosyl)imidazole + CO2  (cytosol)
   Genes: (GBS1219_RS09030 and GBS1219_RS09025) or GBS1219_RS09030 or GBS1219_RS09025

2. 5-Hydroxyisourate amidohydrolase
   5-Hydroxyisourate + H2O <-> 5-Hydroxy-2-oxo-4-ureido-2,5-dihydro-1H-imidazole-5-carboxylate + H+  (cytosol)
   Genes: WP_000275470.1 or GBS1219_RS04460

3. Adenosine Deaminase, EC 3.5.4.4
   Adenosine + H2O + H+ -> Inosine + Ammonium  (cytosol)
   Genes: WP_000189639.1 or GBS1219_RS08050

4. N-Formiminoglycine hydroxylase
   N-Formimidoylglycine <-> 4-Imidazolone + H2O + H+  (cytosol)
   Genes: GBS1219_RS05030

5. Guanine Deaminase, EC 3.5.4.3
   Guanine + H2O + H+ -> Ammonium + Xanthine  (cytosol)
   Genes: WP_000189639.1 or GBS1219_RS08050

6. Xanthine hydrolysis
   H2O + Xanthine <-> 5-Ureido-4-imidazole carboxylate + H+  (cytosol)
   Genes: GBS1219_RS05030

7. xanthine phosphoribosyltransferase, EC 2.4.2.22, 2.4.2.8
   5-Phospho-alpha-D-ribose 1-diphosphate + Xanthine -> Diphosphate + Xanthosine 5-phosphate  (cytosol)
   Genes: (hpt or GBS1219_RS08350) or (GBS1219_RS07115 or WP_000770388.1)

Subsystem: Purine catabolism